119856.8 (emmamglass/Bacterial_Pathogens_GENRE_Database): Exchange and demand reactions
Organism: Francisella tularensis subsp. tularensis
38 reactions.

Boundary reactions, extracellular, both ways: Sulfite; Mg; Dethiobiotin; TPP; Na+; Ca2+; K+; Mn2+; Co3+; methymenaquinol 7; H+; H2O; L-Alanine; L-Arginine; L-Asparagine; L-Aspartate; L-Cysteine; L-Glutamine; L-Glutamate; Glycine; L-Histidine; L-Isoleucine; L-Leucine; L-Lysine; L-Methionine; L-Phenylalanine; L-Proline; L-Serine; L-Threonine; L-Tryptophan; L-Tyrosine; L-Valine; D-Glucose; Co2+; Fe2+; Cl-; O2.

Boundary reactions, cytosol, leaves the system: Biomass.